Arnold2014_WT_Cntl_Loopless_Cyclic (HAHerrmann/FluxSamplingCol0Fum2): biomass reaction
Organism: Arabidopsis thaliana
4 reactions.

1. Amino acid composition
   Glycine + Asparagine + Glutamate + Lysine + Aspartate + Cysteine + Arginine + Alanine + Methionine + Isoleucine + Glutamine + Histidine + Serine + Phenylalanine + Leucine + Proline + Tryptophan + Tyrosine + Threonine + Valine =>  (cytosol)

2. Carbon limiting biomass
   61.8204 Asparagine [cytosol] + 142.422 Leucine [cytosol] + 96.8832 Proline [cytosol] + 0.37141 2-Deoxyguanosine 5-triphosphate [cytosol] + 59.6508 Phenylalanine [cytosol] + 38.112 Malate [mitochondrion] + 30.3798 Methionine [cytosol] + 779.97 Malonyl-acyl-carrier-protein [chloroplast] + 1.30199 Succinate [mitochondrion] + 245.77 Glycine [cytosol] + 2.27742 Maltose [cytosol] + 27.9121 Cysteine [cytosol] + 80.5717 Isoleucine [cytosol] + 0.69281 2-Deoxythymidine 5-triphosphate [cytosol] + 14.7742 Fructose [cytosol] + 132.782 Serine [cytosol] + 363.883 Cellulose, 2 repeat units [cytosol] + 0.61307 Uridine triphosphate [cytosol] + 1.15818 Trehalose [cytosol] + 5.53164 Urea [mitochondrion] + 0.15305 GABA, 4-Aminobutyrate [cytosol] + 90.6841 Aspartate [cytosol] + 227.347 Starch, X+2 glucose units [chloroplast] + 45.7267 Glutamine [cytosol] + 131.213 Valine [cytosol] + 77.5839 Fumarate [mitochondrion] + 15.0859 Tryptophan [cytosol] + 103.376 Glutamate [cytosol] + 92.8976 Lysine [cytosol] + 29.8197 Histidine [cytosol] + 0.68091 2-Deoxyadenosine 5-triphosphate [cytosol] + 42.3346 Tyrosine [cytosol] + 207.461 Alanine [cytosol] + 0.49638 Cytidine triphosphate [cytosol] + 45.3982 Sucrose [cytosol] + 125.429 Threonine [cytosol] + 0.40478 Guanosine triphosphate [cytosol] + 0.58559 ATP [cytosol] + 14.6073 Ornithine [chloroplast] + 64.1977 Arginine [cytosol] + 33.8494 Glucose [cytosol] + 0.40366 2-Deoxycytidine 5-triphosphate [cytosol] + 0.31189 Shikimate [chloroplast] => 2673.89 H+, proton [chloroplast] + 779.97 Acyl-carrier protein [chloroplast] Closed in the default model.

3. Nitrogen limiting biomass
   110.85 Asparagine [cytosol] + 241.743 Leucine [cytosol] + 164.003 Proline [cytosol] + 0.39378 2-Deoxyguanosine 5-triphosphate [cytosol] + 101.656 Phenylalanine [cytosol] + 10.8986 Malate [mitochondrion] + 51.8182 Methionine [cytosol] + 826.957 Malonyl-acyl-carrier-protein [chloroplast] + 1.62992 Succinate [mitochondrion] + 415.158 Glycine [cytosol] + 5.37965 Maltose [cytosol] + 47.3624 Cysteine [cytosol] + 136.842 Isoleucine [cytosol] + 0.73455 2-Deoxythymidine 5-triphosphate [cytosol] + 10.6691 Fructose [cytosol] + 224.023 Serine [cytosol] + 363.883 Cellulose, 2 repeat units [cytosol] + 0.65 Uridine triphosphate [cytosol] + 2.82436 Trehalose [cytosol] + 10.3653 Urea [mitochondrion] + 0.58323 GABA, 4-Aminobutyrate [cytosol] + 154.489 Aspartate [cytosol] + 335.543 Starch, X+2 glucose units [chloroplast] + 84.1204 Glutamine [cytosol] + 222.618 Valine [cytosol] + 11.5874 Fumarate [mitochondrion] + 26.6481 Tryptophan [cytosol] + 176.895 Glutamate [cytosol] + 159.107 Lysine [cytosol] + 50.5994 Histidine [cytosol] + 0.72193 2-Deoxyadenosine 5-triphosphate [cytosol] + 71.7365 Tyrosine [cytosol] + 351.016 Alanine [cytosol] + 0.52628 Cytidine triphosphate [cytosol] + 87.0151 Sucrose [cytosol] + 204.616 Threonine [cytosol] + 0.42916 Guanosine triphosphate [cytosol] + 0.62086 ATP [cytosol] + 9.64682 Ornithine [chloroplast] + 142.535 Arginine [cytosol] + 23.5392 Glucose [cytosol] + 0.42798 2-Deoxycytidine 5-triphosphate [cytosol] + 0.19059 Shikimate [chloroplast] => 5581.92 H+, proton [chloroplast] + 826.957 Acyl-carrier protein [chloroplast]

4. Light limiting biomass
   70.5431 Asparagine [cytosol] + 158.771 Leucine [cytosol] + 108.037 Proline [cytosol] + 0.37141 2-Deoxyguanosine 5-triphosphate [cytosol] + 66.6617 Phenylalanine [cytosol] + 50.9964 Malate [mitochondrion] + 33.615 Methionine [cytosol] + 779.97 Malonyl-acyl-carrier-protein [chloroplast] + 0.98709 Succinate [mitochondrion] + 273.483 Glycine [cytosol] + 2.60958 Maltose [cytosol] + 31.1176 Cysteine [cytosol] + 89.8269 Isoleucine [cytosol] + 0.69281 2-Deoxythymidine 5-triphosphate [cytosol] + 12.0349 Fructose [cytosol] + 147.499 Serine [cytosol] + 363.883 Cellulose, 2 repeat units [cytosol] + 0.61307 Uridine triphosphate [cytosol] + 0.57736 Trehalose [cytosol] + 2.84043 Urea [mitochondrion] + 0.09401 GABA, 4-Aminobutyrate [cytosol] + 101.038 Aspartate [cytosol] + 294.862 Starch, X+2 glucose units [chloroplast] + 51.2643 Glutamine [cytosol] + 146.269 Valine [cytosol] + 67.2073 Fumarate [mitochondrion] + 16.871 Tryptophan [cytosol] + 116.394 Glutamate [cytosol] + 103.594 Lysine [cytosol] + 33.2443 Histidine [cytosol] + 0.68091 2-Deoxyadenosine 5-triphosphate [cytosol] + 47.0292 Tyrosine [cytosol] + 230.671 Alanine [cytosol] + 0.49638 Cytidine triphosphate [cytosol] + 30.6684 Sucrose [cytosol] + 136.683 Threonine [cytosol] + 0.40478 Guanosine triphosphate [cytosol] + 0.58559 ATP [cytosol] + 1.58654 Ornithine [chloroplast] + 74.6825 Arginine [cytosol] + 18.4787 Glucose [cytosol] + 0.40366 2-Deoxycytidine 5-triphosphate [cytosol] + 0.37924 Shikimate [chloroplast] => 3125.54 H+, proton [chloroplast] + 779.97 Acyl-carrier protein [chloroplast] Closed in the default model.